One subsystem of Holdemania_filiformis_VPI_J1_31B_1_DSM_12042 (opencobra/cobratoolbox), a genome-scale metabolic model of Holdemania filiformis: 20 reactions and 23 genes.

reaction | equation | compartment | EC | gene rule | PMID
aspartate kinase, irreversible | L-aspartate(1-) + ATP => 4-Phospho-L-aspartate + ADP | cytosol | - | 545696.5.peg.2455 or 545696.5.peg.2873 or 545696.5.peg.3432 | -
aspartate-semialdehyde dehydrogenase | L-Aspartate 4-semialdehyde + NADP+ + phosphate <=> 4-Phospho-L-aspartate + H+ + NADPH | cytosol | 1.2.1.11 | 545696.5.peg.2011 or 545696.5.peg.2874 | -
glycerate dehydrogenase | H+ + 3-hydroxypyruvate + NADH <=> D-glycerate + NAD+ | cytosol | - | 545696.5.peg.461 | -
Glycerate dehydrogenase (NADP) | H+ + 3-hydroxypyruvate + NADPH <=> D-glycerate + NADP+ | cytosol | - | 545696.5.peg.461 | -
homoserine dehydrogenase (NADH) | L-homoserine + NAD+ <=> L-Aspartate 4-semialdehyde + H+ + NADH | cytosol | - | 545696.5.peg.2872 | -
homoserine dehydrogenase (NADPH) | L-homoserine + NADP+ <=> L-Aspartate 4-semialdehyde + H+ + NADPH | cytosol | 1.1.1.3 | 545696.5.peg.2872 | -
homoserine kinase | ATP + L-homoserine => ADP + H+ + O-phosphonato-L-homoserine(2-) | cytosol | 2.7.1.39 | 545696.5.peg.2870 or 545696.5.peg.532 | -
Threonine Synthase | H2O + O-phosphonato-L-homoserine(2-) => phosphate + L-threonine | cytosol | 4.2.3.1 | 545696.5.peg.2871 | -
Threonine aldolase | L-threonine => acetaldehyde + Glycine | cytosol | - | 545696.5.peg.2727 or 545696.5.peg.3381 | -
glycine-cleavage complex | Glycine + H+ + Lipoylprotein => S-Aminomethyldihydrolipoylprotein + CO2 | cytosol | 1.4.4.2 | 545696.5.peg.2966 and 545696.5.peg.2967 | -
glycine cleavage complex | S-Aminomethyldihydrolipoylprotein + 5,6,7,8-Tetrahydrofolate => Dihydrolipolprotein + 5,10-Methylenetetrahydrofolate + Ammonium | cytosol | 2.1.2.10 | 545696.5.peg.2968 and 545696.5.peg.2969 | -
glycine-cleavage complex | Dihydrolipolprotein + NAD+ => H+ + Lipoylprotein + NADH | cytosol | 1.8.1.4 | 545696.5.peg.2966 and 545696.5.peg.2967 and 545696.5.peg.2968 | -
Glycine Hydroxymethyltransferase, Reversible | L-serine + 5,6,7,8-Tetrahydrofolate <=> Glycine + H2O + 5,10-Methylenetetrahydrofolate | cytosol | 2.1.2.1 | 545696.5.peg.485 | -
glycine C-acetyltransferase | Acetyl-CoA + Glycine <=> L-2-amino-3-oxobutanoic acid + CoA | cytosol | 2.3.1.29, 2.3.1.37 | 545696.5.peg.570 | -
L-2-amino-3-oxobutanoate decarboxylation (spontaneous) | L-2-amino-3-oxobutanoic acid + H+ => ammonioacetone + CO2 | cytosol | 1.1.1.381 | - | -
L-threonine dehydrogenase | NAD+ + L-threonine => L-2-amino-3-oxobutanoic acid + H+ + NADH | cytosol | 1.1.1.103 | 545696.5.peg.571 | -
L-Threonine Deaminase | L-threonine => 2-Oxobutanoate + Ammonium | cytosol | 4.3.1.19 | 545696.5.peg.424 | -
3-Phospho-D-glycerateNAD+ 2-oxidoreductase | 3-Phospho-D-glycerate + NAD+ <=> 3-phosphonatooxypyruvate(3-) + H+ + NADH | cytosol | - | 545696.5.peg.2323 or 545696.5.peg.272 | -
Phosphoserine Transaminase | 3-phosphonatooxypyruvate(3-) + L-glutamate(1-) => 2-Oxoglutarate + O-Phospho-L-serine | cytosol | 2.6.1.52 | 545696.5.peg.2324 | -
Phosphoserine Phosphatase (L-Serine) | H2O + O-Phospho-L-serine => phosphate + L-serine | cytosol | 3.1.3.3 | - | -

Genes: 545696.5.peg.2011, 545696.5.peg.2874, 545696.5.peg.2455, 545696.5.peg.2873, 545696.5.peg.3432, 545696.5.peg.2966, 545696.5.peg.2967, 545696.5.peg.2968, 545696.5.peg.2969, 545696.5.peg.485, 545696.5.peg.570, 545696.5.peg.461, 545696.5.peg.2872, 545696.5.peg.2870, 545696.5.peg.532, 545696.5.peg.2323, 545696.5.peg.272, 545696.5.peg.2324, 545696.5.peg.2727, 545696.5.peg.3381, 545696.5.peg.571, 545696.5.peg.424, 545696.5.peg.2871

Subsystem: Glycine, serine, alanine, and threonine metabolism